SRR9220022.asm1 (Gibbons-Lab/2021_microbiome_course_data): Energy Production and Conversion
Organism: an organism or community that the file does not name
9 reactions and 9 genes.
The model file names no subsystems; reactions are grouped by the subsystem or pathway that their identifiers have in BiGG, VMH, KEGG or MetaCyc, so a group may be only a fragment of its pathway.

- H2O + Salicin 6-phosphate ⇌ 2-(Hydroxymethyl)phenol + Beta D glucose 6 phosphate in the cytosol. Salicin 6-phosphate glucohydrolase, encoded by k141_994_10.
- H+ + Pyruvate + Thiamine diphosphate → CO2 + Hydroxy ethyl Thiamin diphosphate in the cytosol. Acetolactate synthase (EC 2.2.1.6), encoded by k141_972_37 and k141_972_38.
- FADH2 + Menaquinone 7 → FAD + Menaquinol 7 in the cytosol. FADH2 dehydrogenase (menaquinone 7 as acceptor), encoded by k141_262_45.
- Glyceraldehyde 3-phosphate + NAD+ + Phosphate → 3-Phospho-D-glyceroyl phosphate + NADH + H+ in the cytosol. Glyceraldehyde-3-phosphate dehydrogenase, encoded by k141_194_74.
- Isocitrate + NADP+ ⇌ H+ + NADPH + Oxalosuccinate in the cytosol. Isocitrate:NADP+ oxidoreductase (decarboxylating), encoded by k141_1282_106.
- H+ + Oxalosuccinate → 2-Oxoglutarate + CO2 in the cytosol. Oxalosuccinate carboxy-lyase (2-oxoglutarate-forming), encoded by k141_1282_106.
- ATP + Sedoheptulose 7-phosphate → ADP + Sedoheptulose 1,7-bisphosphate + H+ in the cytosol. Phosphofructokinase (s7p), encoded by k141_877_42.
- H2O + Menaquinone 7 + Pyruvate → Acetate + CO2 + Menaquinol 7 in the cytosol. Pyruvate:menaquinone oxidoreductase, encoded by k141_1351_34.
- FAD + 2 H+ + Menaquinone 7 + Succinate → FADH2 + Fumarate + Menaquinol 7 in the cytosol. Succinate dehydrogenase dehydrogenase (menaquinone 8 as acceptor), encoded by k141_987_58.

Genes: k141_994_10, k141_972_37, k141_972_38, k141_262_45, k141_194_74, k141_1282_106, k141_877_42, k141_1351_34, k141_987_58